modelSCE_Insulin (edkerk/pcSecYeastSpecies): Reactions with no subsystem (part 18 of 132)
Organism: Saccharomyces cerevisiae S288C
21258 reactions and 874 genes.

3233. diacylglycerol acyltransferase (1-16:1, 2-16:1, 3-18:1), ER membrane (r_2394_1)
   oleoyl-CoA + diglyceride (1-16:1, 2-16:1) → CoA + triglyceride (1-16:1, 2-16:1, 3-18:1)  (endoplasmic reticulum membrane)
   Genes: ARE1 [YCR048W]

3234. PE (1-16:0, 2-18:1) diacylglycerol (1-16:1, 2-16:1) acyltransferase, ER membrane (r_2896_rvs)
   triglyceride (1-16:1, 2-16:1, 3-18:1) + 1-acylglycerophosphoethanolamine (16:0) → diglyceride (1-16:1, 2-16:1) + phosphatidylethanolamine (1-16:0, 2-18:1)  (endoplasmic reticulum membrane)
   Genes: LRO1 [YNR008W]

3235. diacylglycerol acyltransferase (1-16:1, 2-16:1, 3-18:1), ER membrane (r_2394_2)
   oleoyl-CoA + diglyceride (1-16:1, 2-16:1) → CoA + triglyceride (1-16:1, 2-16:1, 3-18:1)  (endoplasmic reticulum membrane)
   Genes: ARE2 [YNR019W]

3236. PE (1-16:1, 2-18:1) diacylglycerol (1-16:1, 2-16:1) acyltransferase, ER membrane (r_2897_rvs)
   triglyceride (1-16:1, 2-16:1, 3-18:1) + 1-acylglycerophosphoethanolamine (16:1) → diglyceride (1-16:1, 2-16:1) + phosphatidylethanolamine (1-16:1, 2-18:1)  (endoplasmic reticulum membrane)
   Genes: LRO1 [YNR008W]

3237. diacylglycerol acyltransferase (1-16:1, 2-16:1, 3-18:1), ER membrane (r_2394_3)
   oleoyl-CoA + diglyceride (1-16:1, 2-16:1) → CoA + triglyceride (1-16:1, 2-16:1, 3-18:1)  (endoplasmic reticulum membrane)
   Genes: DGA1 [YOR245C]

3238. PE (1-18:0, 2-18:1) diacylglycerol (1-16:1, 2-16:1) acyltransferase, ER membrane (r_2898_rvs)
   triglyceride (1-16:1, 2-16:1, 3-18:1) + 1-acylglycerophosphoethanolamine (18:0) → diglyceride (1-16:1, 2-16:1) + phosphatidylethanolamine (1-18:0, 2-18:1)  (endoplasmic reticulum membrane)
   Genes: LRO1 [YNR008W]

3239. DAG kinase (1-16:1, 2-16:1), ER membrane (r_2513)
   diglyceride (1-16:1, 2-16:1) + CTP → H+ + phosphatidate (1-16:1, 2-16:1) + CDP  (endoplasmic reticulum membrane)
   Genes: DGK1 [YOR311C]

3240. PA phosphatase (1-16:1, 2-16:1), ER membrane (r_2346)
   H2O + phosphatidate (1-16:1, 2-16:1) → phosphate + diglyceride (1-16:1, 2-16:1)  (endoplasmic reticulum membrane)
   Genes: PAH1 [YMR165C]

3241. ethanolaminephosphotransferase (1-16:1, 2-16:1), ER membrane (r_2521)
   diglyceride (1-16:1, 2-16:1) + CDP-ethanolamine → H+ + CMP + phosphatidylethanolamine (1-16:1, 2-16:1)  (endoplasmic reticulum membrane)
   Genes: EPT1 [YHR123W]

3242. PE methyltransferase (1-16:1, 2-16:1), ER membrane (r_2489_1)
   S-adenosyl-L-methionine + phosphatidylethanolamine (1-16:1, 2-16:1) → H+ + S-adenosyl-L-homocysteine + phosphatidyl-N-methylethanolamine (1-16:1, 2-16:1)  (endoplasmic reticulum membrane)
   Genes: CHO2 [YGR157W]

3243. phosphatidyl-N-methylethanolamine methyltransferase (1-16:1, 2-16:1), ER membrane (r_2497)
   S-adenosyl-L-methionine + phosphatidyl-N-methylethanolamine (1-16:1, 2-16:1) → H+ + S-adenosyl-L-homocysteine + phosphatidyl-N,N-dimethylethanolamine (1-16:1, 2-16:1)  (endoplasmic reticulum membrane)
   Genes: OPI3 [YJR073C]

3244. phosphatidyl-N,N-dimethylethanolamine methyltransferase (1-16:1, 2-16:1), ER membrane (r_2505)
   S-adenosyl-L-methionine + phosphatidyl-N,N-dimethylethanolamine (1-16:1, 2-16:1) → H+ + S-adenosyl-L-homocysteine + phosphatidylcholine (1-16:1, 2-16:1)  (endoplasmic reticulum membrane)
   Genes: OPI3 [YJR073C]

3245. PC (1-16:1, 2-16:1) diacylglycerol (1-16:0, 2-16:1) acyltransferase, ER membrane (r_2949_fwd)
   diglyceride (1-16:0, 2-16:1) + phosphatidylcholine (1-16:1, 2-16:1) → triglyceride (1-16:0, 2-16:1, 3-16:1) + 1-acylglycerophosphocholine (16:1)  (endoplasmic reticulum membrane)
   Genes: LRO1 [YNR008W]

3246. PC (1-16:0, 2-16:1) diacylglycerol (1-16:0, 2-16:1) acyltransferase, ER membrane (r_2948_rvs)
   triglyceride (1-16:0, 2-16:1, 3-16:1) + 1-acylglycerophosphocholine (16:0) → diglyceride (1-16:0, 2-16:1) + phosphatidylcholine (1-16:0, 2-16:1)  (endoplasmic reticulum membrane)
   Genes: LRO1 [YNR008W]

3247. cholinephosphotransferase (1-16:0, 2-16:1), ER membrane (r_2528_2)
   diglyceride (1-16:0, 2-16:1) + CDP-choline → H+ + CMP + phosphatidylcholine (1-16:0, 2-16:1)  (endoplasmic reticulum membrane)
   Genes: CPT1 [YNL130C]

3248. PC (1-16:0, 2-16:1) diacylglycerol (1-18:0, 2-16:1) acyltransferase, ER membrane (r_2964_fwd)
   diglyceride (1-18:0, 2-16:1) + phosphatidylcholine (1-16:0, 2-16:1) → triglyceride (1-18:0, 2-16:1, 3-16:1) + 1-acylglycerophosphocholine (16:0)  (endoplasmic reticulum membrane)
   Genes: LRO1 [YNR008W]

3249. PE (1-16:0, 2-16:1) diacylglycerol (1-18:0, 2-16:1) acyltransferase, ER membrane (r_2900_rvs)
   triglyceride (1-18:0, 2-16:1, 3-16:1) + 1-acylglycerophosphoethanolamine (16:0) → diglyceride (1-18:0, 2-16:1) + phosphatidylethanolamine (1-16:0, 2-16:1)  (endoplasmic reticulum membrane)
   Genes: LRO1 [YNR008W]

3250. diacylglycerol acyltransferase (1-18:0, 2-16:1, 3-16:0), ER membrane (r_2372_1)
   palmitoyl-CoA + diglyceride (1-18:0, 2-16:1) → CoA + triglyceride (1-18:0, 2-16:1, 3-16:0)  (endoplasmic reticulum membrane)
   Genes: ARE1 [YCR048W]

3251. diacylglycerol acyltransferase (1-18:0, 2-16:1, 3-16:0), ER membrane (r_2372_2)
   palmitoyl-CoA + diglyceride (1-18:0, 2-16:1) → CoA + triglyceride (1-18:0, 2-16:1, 3-16:0)  (endoplasmic reticulum membrane)
   Genes: ARE2 [YNR019W]

3252. diacylglycerol acyltransferase (1-18:0, 2-16:1, 3-16:0), ER membrane (r_2372_3)
   palmitoyl-CoA + diglyceride (1-18:0, 2-16:1) → CoA + triglyceride (1-18:0, 2-16:1, 3-16:0)  (endoplasmic reticulum membrane)
   Genes: DGA1 [YOR245C]

3253. diacylglycerol acyltransferase (1-18:0, 2-16:1, 3-16:1), ER membrane (r_2380_1)
   palmitoleoyl-CoA(4-) + diglyceride (1-18:0, 2-16:1) → CoA + triglyceride (1-18:0, 2-16:1, 3-16:1)  (endoplasmic reticulum membrane)
   Genes: ARE1 [YCR048W]

3254. PE (1-16:1, 2-16:1) diacylglycerol (1-18:0, 2-16:1) acyltransferase, ER membrane (r_2901_rvs)
   triglyceride (1-18:0, 2-16:1, 3-16:1) + 1-acylglycerophosphoethanolamine (16:1) → diglyceride (1-18:0, 2-16:1) + phosphatidylethanolamine (1-16:1, 2-16:1)  (endoplasmic reticulum membrane)
   Genes: LRO1 [YNR008W]

3255. diacylglycerol acyltransferase (1-18:0, 2-16:1, 3-16:1), ER membrane (r_2380_2)
   palmitoleoyl-CoA(4-) + diglyceride (1-18:0, 2-16:1) → CoA + triglyceride (1-18:0, 2-16:1, 3-16:1)  (endoplasmic reticulum membrane)
   Genes: ARE2 [YNR019W]

3256. PE (1-18:0, 2-16:1) diacylglycerol (1-18:0, 2-16:1) acyltransferase, ER membrane (r_2902_rvs)
   triglyceride (1-18:0, 2-16:1, 3-16:1) + 1-acylglycerophosphoethanolamine (18:0) → diglyceride (1-18:0, 2-16:1) + phosphatidylethanolamine (1-18:0, 2-16:1)  (endoplasmic reticulum membrane)
   Genes: LRO1 [YNR008W]

3257. diacylglycerol acyltransferase (1-18:0, 2-16:1, 3-16:1), ER membrane (r_2380_3)
   palmitoleoyl-CoA(4-) + diglyceride (1-18:0, 2-16:1) → CoA + triglyceride (1-18:0, 2-16:1, 3-16:1)  (endoplasmic reticulum membrane)
   Genes: DGA1 [YOR245C]

3258. PE (1-18:1, 2-16:1) diacylglycerol (1-18:0, 2-16:1) acyltransferase, ER membrane (r_2903_rvs)
   triglyceride (1-18:0, 2-16:1, 3-16:1) + 1-acylglycerophosphoethanolamine (18:1) → diglyceride (1-18:0, 2-16:1) + phosphatidylethanolamine (1-18:1, 2-16:1)  (endoplasmic reticulum membrane)
   Genes: LRO1 [YNR008W]

3259. diacylglycerol acyltransferase (1-18:0, 2-16:1, 3-18:0), ER membrane (r_2388_1)
   stearoyl-CoA + diglyceride (1-18:0, 2-16:1) → CoA + triglyceride (1-18:0, 2-16:1, 3-18:0)  (endoplasmic reticulum membrane)
   Genes: ARE1 [YCR048W]

3260. diacylglycerol acyltransferase (1-18:0, 2-16:1, 3-18:0), ER membrane (r_2388_2)
   stearoyl-CoA + diglyceride (1-18:0, 2-16:1) → CoA + triglyceride (1-18:0, 2-16:1, 3-18:0)  (endoplasmic reticulum membrane)
   Genes: ARE2 [YNR019W]

3261. diacylglycerol acyltransferase (1-18:0, 2-16:1, 3-18:0), ER membrane (r_2388_3)
   stearoyl-CoA + diglyceride (1-18:0, 2-16:1) → CoA + triglyceride (1-18:0, 2-16:1, 3-18:0)  (endoplasmic reticulum membrane)
   Genes: DGA1 [YOR245C]

3262. diacylglycerol acyltransferase (1-18:0, 2-16:1, 3-18:1), ER membrane (r_2396_1)
   oleoyl-CoA + diglyceride (1-18:0, 2-16:1) → CoA + triglyceride (1-18:0, 2-16:1, 3-18:1)  (endoplasmic reticulum membrane)
   Genes: ARE1 [YCR048W]

3263. PE (1-16:0, 2-18:1) diacylglycerol (1-18:0, 2-16:1) acyltransferase, ER membrane (r_2904_rvs)
   triglyceride (1-18:0, 2-16:1, 3-18:1) + 1-acylglycerophosphoethanolamine (16:0) → diglyceride (1-18:0, 2-16:1) + phosphatidylethanolamine (1-16:0, 2-18:1)  (endoplasmic reticulum membrane)
   Genes: LRO1 [YNR008W]

3264. diacylglycerol acyltransferase (1-18:0, 2-16:1, 3-18:1), ER membrane (r_2396_2)
   oleoyl-CoA + diglyceride (1-18:0, 2-16:1) → CoA + triglyceride (1-18:0, 2-16:1, 3-18:1)  (endoplasmic reticulum membrane)
   Genes: ARE2 [YNR019W]

3265. PE (1-16:1, 2-18:1) diacylglycerol (1-18:0, 2-16:1) acyltransferase, ER membrane (r_2905_rvs)
   triglyceride (1-18:0, 2-16:1, 3-18:1) + 1-acylglycerophosphoethanolamine (16:1) → diglyceride (1-18:0, 2-16:1) + phosphatidylethanolamine (1-16:1, 2-18:1)  (endoplasmic reticulum membrane)
   Genes: LRO1 [YNR008W]

3266. diacylglycerol acyltransferase (1-18:0, 2-16:1, 3-18:1), ER membrane (r_2396_3)
   oleoyl-CoA + diglyceride (1-18:0, 2-16:1) → CoA + triglyceride (1-18:0, 2-16:1, 3-18:1)  (endoplasmic reticulum membrane)
   Genes: DGA1 [YOR245C]

3267. PE (1-18:0, 2-18:1) diacylglycerol (1-18:0, 2-16:1) acyltransferase, ER membrane (r_2906_rvs)
   triglyceride (1-18:0, 2-16:1, 3-18:1) + 1-acylglycerophosphoethanolamine (18:0) → diglyceride (1-18:0, 2-16:1) + phosphatidylethanolamine (1-18:0, 2-18:1)  (endoplasmic reticulum membrane)
   Genes: LRO1 [YNR008W]

3268. DAG kinase (1-18:0, 2-16:1), ER membrane (r_2514)
   diglyceride (1-18:0, 2-16:1) + CTP → H+ + phosphatidate (1-18:0, 2-16:1) + CDP  (endoplasmic reticulum membrane)
   Genes: DGK1 [YOR311C]

3269. PA phosphatase (1-18:0, 2-16:1), ER membrane (r_2348)
   H2O + phosphatidate (1-18:0, 2-16:1) → phosphate + diglyceride (1-18:0, 2-16:1)  (endoplasmic reticulum membrane)
   Genes: PAH1 [YMR165C]

3270. ethanolaminephosphotransferase (1-18:0, 2-16:1), ER membrane (r_2522)
   diglyceride (1-18:0, 2-16:1) + CDP-ethanolamine → H+ + CMP + phosphatidylethanolamine (1-18:0, 2-16:1)  (endoplasmic reticulum membrane)
   Genes: EPT1 [YHR123W]

3271. PE methyltransferase (1-18:0, 2-16:1), ER membrane (r_2490_1)
   S-adenosyl-L-methionine + phosphatidylethanolamine (1-18:0, 2-16:1) → H+ + S-adenosyl-L-homocysteine + phosphatidyl-N-methylethanolamine (1-18:0, 2-16:1)  (endoplasmic reticulum membrane)
   Genes: CHO2 [YGR157W]

3272. phosphatidyl-N-methylethanolamine methyltransferase (1-18:0, 2-16:1), ER membrane (r_2498)
   S-adenosyl-L-methionine + phosphatidyl-N-methylethanolamine (1-18:0, 2-16:1) → H+ + S-adenosyl-L-homocysteine + phosphatidyl-N,N-dimethylethanolamine (1-18:0, 2-16:1)  (endoplasmic reticulum membrane)
   Genes: OPI3 [YJR073C]

3273. phosphatidyl-N,N-dimethylethanolamine methyltransferase (1-18:0, 2-16:1), ER membrane (r_2506)
   S-adenosyl-L-methionine + phosphatidyl-N,N-dimethylethanolamine (1-18:0, 2-16:1) → H+ + S-adenosyl-L-homocysteine + phosphatidylcholine (1-18:0, 2-16:1)  (endoplasmic reticulum membrane)
   Genes: OPI3 [YJR073C]

3274. PC (1-18:0, 2-16:1) diacylglycerol (1-16:0, 2-16:1) acyltransferase, ER membrane (r_2950_fwd)
   diglyceride (1-16:0, 2-16:1) + phosphatidylcholine (1-18:0, 2-16:1) → triglyceride (1-16:0, 2-16:1, 3-16:1) + 1-acylglycerophosphocholine (18:0)  (endoplasmic reticulum membrane)
   Genes: LRO1 [YNR008W]

3275. PC (1-16:1, 2-16:1) diacylglycerol (1-16:0, 2-16:1) acyltransferase, ER membrane (r_2949_rvs)
   triglyceride (1-16:0, 2-16:1, 3-16:1) + 1-acylglycerophosphocholine (16:1) → diglyceride (1-16:0, 2-16:1) + phosphatidylcholine (1-16:1, 2-16:1)  (endoplasmic reticulum membrane)
   Genes: LRO1 [YNR008W]

3276. PE (1-16:0, 2-16:1) diacylglycerol (1-16:0, 2-16:1) acyltransferase, ER membrane (r_2884_fwd)
   diglyceride (1-16:0, 2-16:1) + phosphatidylethanolamine (1-16:0, 2-16:1) → triglyceride (1-16:0, 2-16:1, 3-16:1) + 1-acylglycerophosphoethanolamine (16:0)  (endoplasmic reticulum membrane)
   Genes: LRO1 [YNR008W]

3277. PC (1-18:0, 2-16:1) diacylglycerol (1-16:0, 2-16:1) acyltransferase, ER membrane (r_2950_rvs)
   triglyceride (1-16:0, 2-16:1, 3-16:1) + 1-acylglycerophosphocholine (18:0) → diglyceride (1-16:0, 2-16:1) + phosphatidylcholine (1-18:0, 2-16:1)  (endoplasmic reticulum membrane)
   Genes: LRO1 [YNR008W]

3278. PE (1-16:1, 2-16:1) diacylglycerol (1-16:0, 2-16:1) acyltransferase, ER membrane (r_2885_fwd)
   diglyceride (1-16:0, 2-16:1) + phosphatidylethanolamine (1-16:1, 2-16:1) → triglyceride (1-16:0, 2-16:1, 3-16:1) + 1-acylglycerophosphoethanolamine (16:1)  (endoplasmic reticulum membrane)
   Genes: LRO1 [YNR008W]

3279. PC (1-18:1, 2-16:1) diacylglycerol (1-16:0, 2-16:1) acyltransferase, ER membrane (r_2951_rvs)
   triglyceride (1-16:0, 2-16:1, 3-16:1) + 1-acylglycerophosphocholine (18:1) → diglyceride (1-16:0, 2-16:1) + phosphatidylcholine (1-18:1, 2-16:1)  (endoplasmic reticulum membrane)
   Genes: LRO1 [YNR008W]

3280. PE (1-18:0, 2-16:1) diacylglycerol (1-16:0, 2-16:1) acyltransferase, ER membrane (r_2886_fwd)
   diglyceride (1-16:0, 2-16:1) + phosphatidylethanolamine (1-18:0, 2-16:1) → triglyceride (1-16:0, 2-16:1, 3-16:1) + 1-acylglycerophosphoethanolamine (18:0)  (endoplasmic reticulum membrane)
   Genes: LRO1 [YNR008W]

3281. PE (1-18:0, 2-16:1) diacylglycerol (1-16:0, 2-18:1) acyltransferase, ER membrane (r_2918_rvs)
   triglyceride (1-16:0, 2-18:1, 3-16:1) + 1-acylglycerophosphoethanolamine (18:0) → diglyceride (1-16:0, 2-18:1) + phosphatidylethanolamine (1-18:0, 2-16:1)  (endoplasmic reticulum membrane)
   Genes: LRO1 [YNR008W]

3282. diacylglycerol acyltransferase (1-16:0, 2-18:1, 3-16:0), ER membrane (r_2369_1)
   palmitoyl-CoA + diglyceride (1-16:0, 2-18:1) → CoA + triglyceride (1-16:0, 2-18:1, 3-16:0)  (endoplasmic reticulum membrane)
   Genes: ARE1 [YCR048W]

3283. diacylglycerol acyltransferase (1-16:0, 2-18:1, 3-16:0), ER membrane (r_2369_2)
   palmitoyl-CoA + diglyceride (1-16:0, 2-18:1) → CoA + triglyceride (1-16:0, 2-18:1, 3-16:0)  (endoplasmic reticulum membrane)
   Genes: ARE2 [YNR019W]

3284. diacylglycerol acyltransferase (1-16:0, 2-18:1, 3-16:0), ER membrane (r_2369_3)
   palmitoyl-CoA + diglyceride (1-16:0, 2-18:1) → CoA + triglyceride (1-16:0, 2-18:1, 3-16:0)  (endoplasmic reticulum membrane)
   Genes: DGA1 [YOR245C]

3285. diacylglycerol acyltransferase (1-16:0, 2-18:1, 3-16:1), ER membrane (r_2377_1)
   palmitoleoyl-CoA(4-) + diglyceride (1-16:0, 2-18:1) → CoA + triglyceride (1-16:0, 2-18:1, 3-16:1)  (endoplasmic reticulum membrane)
   Genes: ARE1 [YCR048W]

3286. PE (1-16:0, 2-16:1) diacylglycerol (1-16:0, 2-18:1) acyltransferase, ER membrane (r_2916_rvs)
   triglyceride (1-16:0, 2-18:1, 3-16:1) + 1-acylglycerophosphoethanolamine (16:0) → diglyceride (1-16:0, 2-18:1) + phosphatidylethanolamine (1-16:0, 2-16:1)  (endoplasmic reticulum membrane)
   Genes: LRO1 [YNR008W]

3287. diacylglycerol acyltransferase (1-16:0, 2-18:1, 3-16:1), ER membrane (r_2377_2)
   palmitoleoyl-CoA(4-) + diglyceride (1-16:0, 2-18:1) → CoA + triglyceride (1-16:0, 2-18:1, 3-16:1)  (endoplasmic reticulum membrane)
   Genes: ARE2 [YNR019W]

3288. PE (1-16:1, 2-16:1) diacylglycerol (1-16:0, 2-18:1) acyltransferase, ER membrane (r_2917_rvs)
   triglyceride (1-16:0, 2-18:1, 3-16:1) + 1-acylglycerophosphoethanolamine (16:1) → diglyceride (1-16:0, 2-18:1) + phosphatidylethanolamine (1-16:1, 2-16:1)  (endoplasmic reticulum membrane)
   Genes: LRO1 [YNR008W]

3289. diacylglycerol acyltransferase (1-16:0, 2-18:1, 3-16:1), ER membrane (r_2377_3)
   palmitoleoyl-CoA(4-) + diglyceride (1-16:0, 2-18:1) → CoA + triglyceride (1-16:0, 2-18:1, 3-16:1)  (endoplasmic reticulum membrane)
   Genes: DGA1 [YOR245C]

3290. PE (1-18:1, 2-16:1) diacylglycerol (1-16:0, 2-18:1) acyltransferase, ER membrane (r_2919_rvs)
   triglyceride (1-16:0, 2-18:1, 3-16:1) + 1-acylglycerophosphoethanolamine (18:1) → diglyceride (1-16:0, 2-18:1) + phosphatidylethanolamine (1-18:1, 2-16:1)  (endoplasmic reticulum membrane)
   Genes: LRO1 [YNR008W]

3291. diacylglycerol acyltransferase (1-16:0, 2-18:1, 3-18:0), ER membrane (r_2385_1)
   stearoyl-CoA + diglyceride (1-16:0, 2-18:1) → CoA + triglyceride (1-16:0, 2-18:1, 3-18:0)  (endoplasmic reticulum membrane)
   Genes: ARE1 [YCR048W]

3292. diacylglycerol acyltransferase (1-16:0, 2-18:1, 3-18:0), ER membrane (r_2385_2)
   stearoyl-CoA + diglyceride (1-16:0, 2-18:1) → CoA + triglyceride (1-16:0, 2-18:1, 3-18:0)  (endoplasmic reticulum membrane)
   Genes: ARE2 [YNR019W]

3293. diacylglycerol acyltransferase (1-16:0, 2-18:1, 3-18:0), ER membrane (r_2385_3)
   stearoyl-CoA + diglyceride (1-16:0, 2-18:1) → CoA + triglyceride (1-16:0, 2-18:1, 3-18:0)  (endoplasmic reticulum membrane)
   Genes: DGA1 [YOR245C]

3294. diacylglycerol acyltransferase (1-16:0, 2-18:1, 3-18:1), ER membrane (r_2393_1)
   oleoyl-CoA + diglyceride (1-16:0, 2-18:1) → CoA + triglyceride (1-16:0, 2-18:1, 3-18:1)  (endoplasmic reticulum membrane)
   Genes: ARE1 [YCR048W]

3295. PE (1-16:0, 2-18:1) diacylglycerol (1-16:0, 2-18:1) acyltransferase, ER membrane (r_2920_rvs)
   triglyceride (1-16:0, 2-18:1, 3-18:1) + 1-acylglycerophosphoethanolamine (16:0) → diglyceride (1-16:0, 2-18:1) + phosphatidylethanolamine (1-16:0, 2-18:1)  (endoplasmic reticulum membrane)
   Genes: LRO1 [YNR008W]

3296. diacylglycerol acyltransferase (1-16:0, 2-18:1, 3-18:1), ER membrane (r_2393_2)
   oleoyl-CoA + diglyceride (1-16:0, 2-18:1) → CoA + triglyceride (1-16:0, 2-18:1, 3-18:1)  (endoplasmic reticulum membrane)
   Genes: ARE2 [YNR019W]

3297. PE (1-16:1, 2-18:1) diacylglycerol (1-16:0, 2-18:1) acyltransferase, ER membrane (r_2921_rvs)
   triglyceride (1-16:0, 2-18:1, 3-18:1) + 1-acylglycerophosphoethanolamine (16:1) → diglyceride (1-16:0, 2-18:1) + phosphatidylethanolamine (1-16:1, 2-18:1)  (endoplasmic reticulum membrane)
   Genes: LRO1 [YNR008W]

3298. diacylglycerol acyltransferase (1-16:0, 2-18:1, 3-18:1), ER membrane (r_2393_3)
   oleoyl-CoA + diglyceride (1-16:0, 2-18:1) → CoA + triglyceride (1-16:0, 2-18:1, 3-18:1)  (endoplasmic reticulum membrane)
   Genes: DGA1 [YOR245C]

3299. PE (1-18:0, 2-18:1) diacylglycerol (1-16:0, 2-18:1) acyltransferase, ER membrane (r_2922_rvs)
   triglyceride (1-16:0, 2-18:1, 3-18:1) + 1-acylglycerophosphoethanolamine (18:0) → diglyceride (1-16:0, 2-18:1) + phosphatidylethanolamine (1-18:0, 2-18:1)  (endoplasmic reticulum membrane)
   Genes: LRO1 [YNR008W]

3300. DAG kinase (1-16:0, 2-18:1), ER membrane (r_2516)
   diglyceride (1-16:0, 2-18:1) + CTP → H+ + phosphatidate (1-16:0, 2-18:1) + CDP  (endoplasmic reticulum membrane)
   Genes: DGK1 [YOR311C]

3301. PA phosphatase (1-16:0, 2-18:1), ER membrane (r_2345)
   H2O + phosphatidate (1-16:0, 2-18:1) → phosphate + diglyceride (1-16:0, 2-18:1)  (endoplasmic reticulum membrane)
   Genes: PAH1 [YMR165C]

3302. ethanolaminephosphotransferase (1-16:0, 2-18:1), ER membrane (r_2524)
   diglyceride (1-16:0, 2-18:1) + CDP-ethanolamine → H+ + CMP + phosphatidylethanolamine (1-16:0, 2-18:1)  (endoplasmic reticulum membrane)
   Genes: EPT1 [YHR123W]

3303. PE methyltransferase (1-16:0, 2-18:1), ER membrane (r_2492_1)
   S-adenosyl-L-methionine + phosphatidylethanolamine (1-16:0, 2-18:1) → H+ + S-adenosyl-L-homocysteine + phosphatidyl-N-methylethanolamine (1-16:0, 2-18:1)  (endoplasmic reticulum membrane)
   Genes: CHO2 [YGR157W]

3304. phosphatidyl-N-methylethanolamine methyltransferase (1-16:0, 2-18:1), ER membrane (r_2500)
   S-adenosyl-L-methionine + phosphatidyl-N-methylethanolamine (1-16:0, 2-18:1) → H+ + S-adenosyl-L-homocysteine + phosphatidyl-N,N-dimethylethanolamine (1-16:0, 2-18:1)  (endoplasmic reticulum membrane)
   Genes: OPI3 [YJR073C]

3305. phosphatidyl-N,N-dimethylethanolamine methyltransferase (1-16:0, 2-18:1), ER membrane (r_2508)
   S-adenosyl-L-methionine + phosphatidyl-N,N-dimethylethanolamine (1-16:0, 2-18:1) → H+ + S-adenosyl-L-homocysteine + phosphatidylcholine (1-16:0, 2-18:1)  (endoplasmic reticulum membrane)
   Genes: OPI3 [YJR073C]

3306. PC (1-16:0, 2-18:1) diacylglycerol (1-16:0, 2-16:1) acyltransferase, ER membrane (r_2952_fwd)
   diglyceride (1-16:0, 2-16:1) + phosphatidylcholine (1-16:0, 2-18:1) → triglyceride (1-16:0, 2-16:1, 3-18:1) + 1-acylglycerophosphocholine (16:0)  (endoplasmic reticulum membrane)
   Genes: LRO1 [YNR008W]

3307. PE (1-18:1, 2-18:1) diacylglycerol (1-16:0, 2-16:1) acyltransferase, ER membrane (r_2891_rvs)
   triglyceride (1-16:0, 2-16:1, 3-18:1) + 1-acylglycerophosphoethanolamine (18:1) → diglyceride (1-16:0, 2-16:1) + phosphatidylethanolamine (1-18:1, 2-18:1)  (endoplasmic reticulum membrane)
   Genes: LRO1 [YNR008W]

3308. PE (1-18:1, 2-16:1) diacylglycerol (1-16:0, 2-16:1) acyltransferase, ER membrane (r_2887_fwd)
   diglyceride (1-16:0, 2-16:1) + phosphatidylethanolamine (1-18:1, 2-16:1) → triglyceride (1-16:0, 2-16:1, 3-16:1) + 1-acylglycerophosphoethanolamine (18:1)  (endoplasmic reticulum membrane)
   Genes: LRO1 [YNR008W]

3309. PE (1-18:1, 2-18:1) diacylglycerol (1-16:1, 2-16:1) acyltransferase, ER membrane (r_2899_rvs)
   triglyceride (1-16:1, 2-16:1, 3-18:1) + 1-acylglycerophosphoethanolamine (18:1) → diglyceride (1-16:1, 2-16:1) + phosphatidylethanolamine (1-18:1, 2-18:1)  (endoplasmic reticulum membrane)
   Genes: LRO1 [YNR008W]

3310. cholinephosphotransferase (1-16:1, 2-16:1), ER membrane (r_2529_1)
   diglyceride (1-16:1, 2-16:1) + CDP-choline → H+ + CMP + phosphatidylcholine (1-16:1, 2-16:1)  (endoplasmic reticulum membrane)
   Genes: EPT1 [YHR123W]

3311. PC (1-16:1, 2-16:1) diacylglycerol (1-16:1, 2-16:1) acyltransferase, ER membrane (r_2957_fwd)
   diglyceride (1-16:1, 2-16:1) + phosphatidylcholine (1-16:1, 2-16:1) → triglyceride (1-16:1, 2-16:1, 3-16:1) + 1-acylglycerophosphocholine (16:1)  (endoplasmic reticulum membrane)
   Genes: LRO1 [YNR008W]

3312. PC (1-16:0, 2-16:1) diacylglycerol (1-16:1, 2-16:1) acyltransferase, ER membrane (r_2956_rvs)
   triglyceride (1-16:1, 2-16:1, 3-16:1) + 1-acylglycerophosphocholine (16:0) → diglyceride (1-16:1, 2-16:1) + phosphatidylcholine (1-16:0, 2-16:1)  (endoplasmic reticulum membrane)
   Genes: LRO1 [YNR008W]

3313. cholinephosphotransferase (1-16:1, 2-16:1), ER membrane (r_2529_2)
   diglyceride (1-16:1, 2-16:1) + CDP-choline → H+ + CMP + phosphatidylcholine (1-16:1, 2-16:1)  (endoplasmic reticulum membrane)
   Genes: CPT1 [YNL130C]

3314. PC (1-16:1, 2-16:1) diacylglycerol (1-18:0, 2-16:1) acyltransferase, ER membrane (r_2965_fwd)
   diglyceride (1-18:0, 2-16:1) + phosphatidylcholine (1-16:1, 2-16:1) → triglyceride (1-18:0, 2-16:1, 3-16:1) + 1-acylglycerophosphocholine (16:1)  (endoplasmic reticulum membrane)
   Genes: LRO1 [YNR008W]

3315. PC (1-16:0, 2-16:1) diacylglycerol (1-18:0, 2-16:1) acyltransferase, ER membrane (r_2964_rvs)
   triglyceride (1-18:0, 2-16:1, 3-16:1) + 1-acylglycerophosphocholine (16:0) → diglyceride (1-18:0, 2-16:1) + phosphatidylcholine (1-16:0, 2-16:1)  (endoplasmic reticulum membrane)
   Genes: LRO1 [YNR008W]

3316. cholinephosphotransferase (1-18:0, 2-16:1), ER membrane (r_2530_1)
   diglyceride (1-18:0, 2-16:1) + CDP-choline → H+ + CMP + phosphatidylcholine (1-18:0, 2-16:1)  (endoplasmic reticulum membrane)
   Genes: EPT1 [YHR123W]

3317. PC (1-18:0, 2-16:1) diacylglycerol (1-16:1, 2-16:1) acyltransferase, ER membrane (r_2958_fwd)
   diglyceride (1-16:1, 2-16:1) + phosphatidylcholine (1-18:0, 2-16:1) → triglyceride (1-16:1, 2-16:1, 3-16:1) + 1-acylglycerophosphocholine (18:0)  (endoplasmic reticulum membrane)
   Genes: LRO1 [YNR008W]

3318. PC (1-16:1, 2-16:1) diacylglycerol (1-16:1, 2-16:1) acyltransferase, ER membrane (r_2957_rvs)
   triglyceride (1-16:1, 2-16:1, 3-16:1) + 1-acylglycerophosphocholine (16:1) → diglyceride (1-16:1, 2-16:1) + phosphatidylcholine (1-16:1, 2-16:1)  (endoplasmic reticulum membrane)
   Genes: LRO1 [YNR008W]

3319. PE (1-16:0, 2-16:1) diacylglycerol (1-16:1, 2-16:1) acyltransferase, ER membrane (r_2892_fwd)
   diglyceride (1-16:1, 2-16:1) + phosphatidylethanolamine (1-16:0, 2-16:1) → triglyceride (1-16:1, 2-16:1, 3-16:1) + 1-acylglycerophosphoethanolamine (16:0)  (endoplasmic reticulum membrane)
   Genes: LRO1 [YNR008W]

3320. PC (1-18:0, 2-16:1) diacylglycerol (1-16:1, 2-16:1) acyltransferase, ER membrane (r_2958_rvs)
   triglyceride (1-16:1, 2-16:1, 3-16:1) + 1-acylglycerophosphocholine (18:0) → diglyceride (1-16:1, 2-16:1) + phosphatidylcholine (1-18:0, 2-16:1)  (endoplasmic reticulum membrane)
   Genes: LRO1 [YNR008W]

3321. PE (1-16:1, 2-16:1) diacylglycerol (1-16:1, 2-16:1) acyltransferase, ER membrane (r_2893_fwd)
   diglyceride (1-16:1, 2-16:1) + phosphatidylethanolamine (1-16:1, 2-16:1) → triglyceride (1-16:1, 2-16:1, 3-16:1) + 1-acylglycerophosphoethanolamine (16:1)  (endoplasmic reticulum membrane)
   Genes: LRO1 [YNR008W]

3322. PC (1-18:1, 2-16:1) diacylglycerol (1-16:1, 2-16:1) acyltransferase, ER membrane (r_2959_rvs)
   triglyceride (1-16:1, 2-16:1, 3-16:1) + 1-acylglycerophosphocholine (18:1) → diglyceride (1-16:1, 2-16:1) + phosphatidylcholine (1-18:1, 2-16:1)  (endoplasmic reticulum membrane)
   Genes: LRO1 [YNR008W]

3323. PE (1-18:0, 2-16:1) diacylglycerol (1-16:1, 2-16:1) acyltransferase, ER membrane (r_2894_fwd)
   diglyceride (1-16:1, 2-16:1) + phosphatidylethanolamine (1-18:0, 2-16:1) → triglyceride (1-16:1, 2-16:1, 3-16:1) + 1-acylglycerophosphoethanolamine (18:0)  (endoplasmic reticulum membrane)
   Genes: LRO1 [YNR008W]

3324. PE (1-18:0, 2-16:1) diacylglycerol (1-16:1, 2-18:1) acyltransferase, ER membrane (r_2926_rvs)
   triglyceride (1-16:1, 2-18:1, 3-16:1) + 1-acylglycerophosphoethanolamine (18:0) → diglyceride (1-16:1, 2-18:1) + phosphatidylethanolamine (1-18:0, 2-16:1)  (endoplasmic reticulum membrane)
   Genes: LRO1 [YNR008W]

3325. diacylglycerol acyltransferase (1-16:1, 2-18:1, 3-16:0), ER membrane (r_2371_1)
   palmitoyl-CoA + diglyceride (1-16:1, 2-18:1) → CoA + triglyceride (1-16:1, 2-18:1, 3-16:0)  (endoplasmic reticulum membrane)
   Genes: ARE1 [YCR048W]

3326. diacylglycerol acyltransferase (1-16:1, 2-18:1, 3-16:0), ER membrane (r_2371_2)
   palmitoyl-CoA + diglyceride (1-16:1, 2-18:1) → CoA + triglyceride (1-16:1, 2-18:1, 3-16:0)  (endoplasmic reticulum membrane)
   Genes: ARE2 [YNR019W]

3327. diacylglycerol acyltransferase (1-16:1, 2-18:1, 3-16:0), ER membrane (r_2371_3)
   palmitoyl-CoA + diglyceride (1-16:1, 2-18:1) → CoA + triglyceride (1-16:1, 2-18:1, 3-16:0)  (endoplasmic reticulum membrane)
   Genes: DGA1 [YOR245C]

3328. diacylglycerol acyltransferase (1-16:1, 2-18:1, 3-16:1), ER membrane (r_2379_1)
   palmitoleoyl-CoA(4-) + diglyceride (1-16:1, 2-18:1) → CoA + triglyceride (1-16:1, 2-18:1, 3-16:1)  (endoplasmic reticulum membrane)
   Genes: ARE1 [YCR048W]

3329. PE (1-16:0, 2-16:1) diacylglycerol (1-16:1, 2-18:1) acyltransferase, ER membrane (r_2924_rvs)
   triglyceride (1-16:1, 2-18:1, 3-16:1) + 1-acylglycerophosphoethanolamine (16:0) → diglyceride (1-16:1, 2-18:1) + phosphatidylethanolamine (1-16:0, 2-16:1)  (endoplasmic reticulum membrane)
   Genes: LRO1 [YNR008W]

3330. diacylglycerol acyltransferase (1-16:1, 2-18:1, 3-16:1), ER membrane (r_2379_2)
   palmitoleoyl-CoA(4-) + diglyceride (1-16:1, 2-18:1) → CoA + triglyceride (1-16:1, 2-18:1, 3-16:1)  (endoplasmic reticulum membrane)
   Genes: ARE2 [YNR019W]

3331. PE (1-16:1, 2-16:1) diacylglycerol (1-16:1, 2-18:1) acyltransferase, ER membrane (r_2925_rvs)
   triglyceride (1-16:1, 2-18:1, 3-16:1) + 1-acylglycerophosphoethanolamine (16:1) → diglyceride (1-16:1, 2-18:1) + phosphatidylethanolamine (1-16:1, 2-16:1)  (endoplasmic reticulum membrane)
   Genes: LRO1 [YNR008W]

3332. diacylglycerol acyltransferase (1-16:1, 2-18:1, 3-16:1), ER membrane (r_2379_3)
   palmitoleoyl-CoA(4-) + diglyceride (1-16:1, 2-18:1) → CoA + triglyceride (1-16:1, 2-18:1, 3-16:1)  (endoplasmic reticulum membrane)
   Genes: DGA1 [YOR245C]

3333. PE (1-18:1, 2-16:1) diacylglycerol (1-16:1, 2-18:1) acyltransferase, ER membrane (r_2927_rvs)
   triglyceride (1-16:1, 2-18:1, 3-16:1) + 1-acylglycerophosphoethanolamine (18:1) → diglyceride (1-16:1, 2-18:1) + phosphatidylethanolamine (1-18:1, 2-16:1)  (endoplasmic reticulum membrane)
   Genes: LRO1 [YNR008W]

3334. diacylglycerol acyltransferase (1-16:1, 2-18:1, 3-18:0), ER membrane (r_2387_1)
   stearoyl-CoA + diglyceride (1-16:1, 2-18:1) → CoA + triglyceride (1-16:1, 2-18:1, 3-18:0)  (endoplasmic reticulum membrane)
   Genes: ARE1 [YCR048W]

3335. diacylglycerol acyltransferase (1-16:1, 2-18:1, 3-18:0), ER membrane (r_2387_2)
   stearoyl-CoA + diglyceride (1-16:1, 2-18:1) → CoA + triglyceride (1-16:1, 2-18:1, 3-18:0)  (endoplasmic reticulum membrane)
   Genes: ARE2 [YNR019W]

3336. diacylglycerol acyltransferase (1-16:1, 2-18:1, 3-18:0), ER membrane (r_2387_3)
   stearoyl-CoA + diglyceride (1-16:1, 2-18:1) → CoA + triglyceride (1-16:1, 2-18:1, 3-18:0)  (endoplasmic reticulum membrane)
   Genes: DGA1 [YOR245C]

3337. diacylglycerol acyltransferase (1-16:1, 2-18:1, 3-18:1), ER membrane (r_2395_1)
   oleoyl-CoA + diglyceride (1-16:1, 2-18:1) → CoA + triglyceride (1-16:1, 2-18:1, 3-18:1)  (endoplasmic reticulum membrane)
   Genes: ARE1 [YCR048W]

3338. PE (1-16:0, 2-18:1) diacylglycerol (1-16:1, 2-18:1) acyltransferase, ER membrane (r_2928_rvs)
   triglyceride (1-16:1, 2-18:1, 3-18:1) + 1-acylglycerophosphoethanolamine (16:0) → diglyceride (1-16:1, 2-18:1) + phosphatidylethanolamine (1-16:0, 2-18:1)  (endoplasmic reticulum membrane)
   Genes: LRO1 [YNR008W]

3339. diacylglycerol acyltransferase (1-16:1, 2-18:1, 3-18:1), ER membrane (r_2395_2)
   oleoyl-CoA + diglyceride (1-16:1, 2-18:1) → CoA + triglyceride (1-16:1, 2-18:1, 3-18:1)  (endoplasmic reticulum membrane)
   Genes: ARE2 [YNR019W]

3340. PE (1-16:1, 2-18:1) diacylglycerol (1-16:1, 2-18:1) acyltransferase, ER membrane (r_2929_rvs)
   triglyceride (1-16:1, 2-18:1, 3-18:1) + 1-acylglycerophosphoethanolamine (16:1) → diglyceride (1-16:1, 2-18:1) + phosphatidylethanolamine (1-16:1, 2-18:1)  (endoplasmic reticulum membrane)
   Genes: LRO1 [YNR008W]

3341. diacylglycerol acyltransferase (1-16:1, 2-18:1, 3-18:1), ER membrane (r_2395_3)
   oleoyl-CoA + diglyceride (1-16:1, 2-18:1) → CoA + triglyceride (1-16:1, 2-18:1, 3-18:1)  (endoplasmic reticulum membrane)
   Genes: DGA1 [YOR245C]

3342. PE (1-18:0, 2-18:1) diacylglycerol (1-16:1, 2-18:1) acyltransferase, ER membrane (r_2930_rvs)
   triglyceride (1-16:1, 2-18:1, 3-18:1) + 1-acylglycerophosphoethanolamine (18:0) → diglyceride (1-16:1, 2-18:1) + phosphatidylethanolamine (1-18:0, 2-18:1)  (endoplasmic reticulum membrane)
   Genes: LRO1 [YNR008W]

3343. DAG kinase (1-16:1, 2-18:1), ER membrane (r_2517)
   diglyceride (1-16:1, 2-18:1) + CTP → H+ + phosphatidate (1-16:1, 2-18:1) + CDP  (endoplasmic reticulum membrane)
   Genes: DGK1 [YOR311C]

3344. PA phosphatase (1-16:1, 2-18:1), ER membrane (r_2347)
   H2O + phosphatidate (1-16:1, 2-18:1) → phosphate + diglyceride (1-16:1, 2-18:1)  (endoplasmic reticulum membrane)
   Genes: PAH1 [YMR165C]

3345. ethanolaminephosphotransferase (1-16:1, 2-18:1), ER membrane (r_2525)
   diglyceride (1-16:1, 2-18:1) + CDP-ethanolamine → H+ + CMP + phosphatidylethanolamine (1-16:1, 2-18:1)  (endoplasmic reticulum membrane)
   Genes: EPT1 [YHR123W]

3346. PE methyltransferase (1-16:1, 2-18:1), ER membrane (r_2493_1)
   S-adenosyl-L-methionine + phosphatidylethanolamine (1-16:1, 2-18:1) → H+ + S-adenosyl-L-homocysteine + phosphatidyl-N-methylethanolamine (1-16:1, 2-18:1)  (endoplasmic reticulum membrane)
   Genes: CHO2 [YGR157W]

3347. phosphatidyl-N-methylethanolamine methyltransferase (1-16:1, 2-18:1), ER membrane (r_2501)
   S-adenosyl-L-methionine + phosphatidyl-N-methylethanolamine (1-16:1, 2-18:1) → H+ + S-adenosyl-L-homocysteine + phosphatidyl-N,N-dimethylethanolamine (1-16:1, 2-18:1)  (endoplasmic reticulum membrane)
   Genes: OPI3 [YJR073C]

3348. phosphatidyl-N,N-dimethylethanolamine methyltransferase (1-16:1, 2-18:1), ER membrane (r_2509)
   S-adenosyl-L-methionine + phosphatidyl-N,N-dimethylethanolamine (1-16:1, 2-18:1) → H+ + S-adenosyl-L-homocysteine + phosphatidylcholine (1-16:1, 2-18:1)  (endoplasmic reticulum membrane)
   Genes: OPI3 [YJR073C]

3349. PC (1-16:1, 2-18:1) diacylglycerol (1-16:0, 2-16:1) acyltransferase, ER membrane (r_2953_fwd)
   diglyceride (1-16:0, 2-16:1) + phosphatidylcholine (1-16:1, 2-18:1) → triglyceride (1-16:0, 2-16:1, 3-18:1) + 1-acylglycerophosphocholine (16:1)  (endoplasmic reticulum membrane)
   Genes: LRO1 [YNR008W]

3350. PC (1-16:0, 2-18:1) diacylglycerol (1-16:0, 2-16:1) acyltransferase, ER membrane (r_2952_rvs)
   triglyceride (1-16:0, 2-16:1, 3-18:1) + 1-acylglycerophosphocholine (16:0) → diglyceride (1-16:0, 2-16:1) + phosphatidylcholine (1-16:0, 2-18:1)  (endoplasmic reticulum membrane)
   Genes: LRO1 [YNR008W]

3351. PE (1-16:0, 2-18:1) diacylglycerol (1-16:0, 2-16:1) acyltransferase, ER membrane (r_2888_fwd)
   diglyceride (1-16:0, 2-16:1) + phosphatidylethanolamine (1-16:0, 2-18:1) → triglyceride (1-16:0, 2-16:1, 3-18:1) + 1-acylglycerophosphoethanolamine (16:0)  (endoplasmic reticulum membrane)
   Genes: LRO1 [YNR008W]

3352. PC (1-16:1, 2-18:1) diacylglycerol (1-16:0, 2-16:1) acyltransferase, ER membrane (r_2953_rvs)
   triglyceride (1-16:0, 2-16:1, 3-18:1) + 1-acylglycerophosphocholine (16:1) → diglyceride (1-16:0, 2-16:1) + phosphatidylcholine (1-16:1, 2-18:1)  (endoplasmic reticulum membrane)
   Genes: LRO1 [YNR008W]

3353. PE (1-16:1, 2-18:1) diacylglycerol (1-16:0, 2-16:1) acyltransferase, ER membrane (r_2889_fwd)
   diglyceride (1-16:0, 2-16:1) + phosphatidylethanolamine (1-16:1, 2-18:1) → triglyceride (1-16:0, 2-16:1, 3-18:1) + 1-acylglycerophosphoethanolamine (16:1)  (endoplasmic reticulum membrane)
   Genes: LRO1 [YNR008W]

3354. PC (1-18:0, 2-18:1) diacylglycerol (1-16:0, 2-16:1) acyltransferase, ER membrane (r_2954_rvs)
   triglyceride (1-16:0, 2-16:1, 3-18:1) + 1-acylglycerophosphocholine (18:0) → diglyceride (1-16:0, 2-16:1) + phosphatidylcholine (1-18:0, 2-18:1)  (endoplasmic reticulum membrane)
   Genes: LRO1 [YNR008W]

3355. PE (1-18:0, 2-18:1) diacylglycerol (1-16:0, 2-16:1) acyltransferase, ER membrane (r_2890_fwd)
   diglyceride (1-16:0, 2-16:1) + phosphatidylethanolamine (1-18:0, 2-18:1) → triglyceride (1-16:0, 2-16:1, 3-18:1) + 1-acylglycerophosphoethanolamine (18:0)  (endoplasmic reticulum membrane)
   Genes: LRO1 [YNR008W]

3356. PC (1-18:1, 2-18:1) diacylglycerol (1-16:0, 2-16:1) acyltransferase, ER membrane (r_2955_rvs)
   triglyceride (1-16:0, 2-16:1, 3-18:1) + 1-acylglycerophosphocholine (18:1) → diglyceride (1-16:0, 2-16:1) + phosphatidylcholine (1-18:1, 2-18:1)  (endoplasmic reticulum membrane)
   Genes: LRO1 [YNR008W]

3357. PE (1-18:1, 2-18:1) diacylglycerol (1-16:0, 2-16:1) acyltransferase, ER membrane (r_2891_fwd)
   diglyceride (1-16:0, 2-16:1) + phosphatidylethanolamine (1-18:1, 2-18:1) → triglyceride (1-16:0, 2-16:1, 3-18:1) + 1-acylglycerophosphoethanolamine (18:1)  (endoplasmic reticulum membrane)
   Genes: LRO1 [YNR008W]

3358. PE (1-18:1, 2-18:1) diacylglycerol (1-18:0, 2-16:1) acyltransferase, ER membrane (r_2907_rvs)
   triglyceride (1-18:0, 2-16:1, 3-18:1) + 1-acylglycerophosphoethanolamine (18:1) → diglyceride (1-18:0, 2-16:1) + phosphatidylethanolamine (1-18:1, 2-18:1)  (endoplasmic reticulum membrane)
   Genes: LRO1 [YNR008W]

3359. cholinephosphotransferase (1-18:0, 2-16:1), ER membrane (r_2530_2)
   diglyceride (1-18:0, 2-16:1) + CDP-choline → H+ + CMP + phosphatidylcholine (1-18:0, 2-16:1)  (endoplasmic reticulum membrane)
   Genes: CPT1 [YNL130C]

3360. PC (1-18:0, 2-16:1) diacylglycerol (1-18:0, 2-16:1) acyltransferase, ER membrane (r_2966_fwd)
   diglyceride (1-18:0, 2-16:1) + phosphatidylcholine (1-18:0, 2-16:1) → triglyceride (1-18:0, 2-16:1, 3-16:1) + 1-acylglycerophosphocholine (18:0)  (endoplasmic reticulum membrane)
   Genes: LRO1 [YNR008W]

3361. PC (1-16:1, 2-16:1) diacylglycerol (1-18:0, 2-16:1) acyltransferase, ER membrane (r_2965_rvs)
   triglyceride (1-18:0, 2-16:1, 3-16:1) + 1-acylglycerophosphocholine (16:1) → diglyceride (1-18:0, 2-16:1) + phosphatidylcholine (1-16:1, 2-16:1)  (endoplasmic reticulum membrane)
   Genes: LRO1 [YNR008W]

3362. PE (1-16:0, 2-16:1) diacylglycerol (1-18:0, 2-16:1) acyltransferase, ER membrane (r_2900_fwd)
   diglyceride (1-18:0, 2-16:1) + phosphatidylethanolamine (1-16:0, 2-16:1) → triglyceride (1-18:0, 2-16:1, 3-16:1) + 1-acylglycerophosphoethanolamine (16:0)  (endoplasmic reticulum membrane)
   Genes: LRO1 [YNR008W]

3363. PC (1-18:0, 2-16:1) diacylglycerol (1-18:0, 2-16:1) acyltransferase, ER membrane (r_2966_rvs)
   triglyceride (1-18:0, 2-16:1, 3-16:1) + 1-acylglycerophosphocholine (18:0) → diglyceride (1-18:0, 2-16:1) + phosphatidylcholine (1-18:0, 2-16:1)  (endoplasmic reticulum membrane)
   Genes: LRO1 [YNR008W]

3364. PE (1-16:1, 2-16:1) diacylglycerol (1-18:0, 2-16:1) acyltransferase, ER membrane (r_2901_fwd)
   diglyceride (1-18:0, 2-16:1) + phosphatidylethanolamine (1-16:1, 2-16:1) → triglyceride (1-18:0, 2-16:1, 3-16:1) + 1-acylglycerophosphoethanolamine (16:1)  (endoplasmic reticulum membrane)
   Genes: LRO1 [YNR008W]

3365. PC (1-18:1, 2-16:1) diacylglycerol (1-18:0, 2-16:1) acyltransferase, ER membrane (r_2967_rvs)
   triglyceride (1-18:0, 2-16:1, 3-16:1) + 1-acylglycerophosphocholine (18:1) → diglyceride (1-18:0, 2-16:1) + phosphatidylcholine (1-18:1, 2-16:1)  (endoplasmic reticulum membrane)
   Genes: LRO1 [YNR008W]

3366. PE (1-18:0, 2-16:1) diacylglycerol (1-18:0, 2-16:1) acyltransferase, ER membrane (r_2902_fwd)
   diglyceride (1-18:0, 2-16:1) + phosphatidylethanolamine (1-18:0, 2-16:1) → triglyceride (1-18:0, 2-16:1, 3-16:1) + 1-acylglycerophosphoethanolamine (18:0)  (endoplasmic reticulum membrane)
   Genes: LRO1 [YNR008W]

3367. PE (1-18:0, 2-16:1) diacylglycerol (1-18:0, 2-18:1) acyltransferase, ER membrane (r_2934_rvs)
   triglyceride (1-18:0, 2-18:1, 3-16:1) + 1-acylglycerophosphoethanolamine (18:0) → diglyceride (1-18:0, 2-18:1) + phosphatidylethanolamine (1-18:0, 2-16:1)  (endoplasmic reticulum membrane)
   Genes: LRO1 [YNR008W]

3368. diacylglycerol acyltransferase (1-18:0, 2-18:1, 3-16:0), ER membrane (r_2373_1)
   palmitoyl-CoA + diglyceride (1-18:0, 2-18:1) → CoA + triglyceride (1-18:0, 2-18:1, 3-16:0)  (endoplasmic reticulum membrane)
   Genes: ARE1 [YCR048W]